Nicotinate and nicotinamide metabolism in Levilactobacillus brevis
Subsystem of Lactobacillus brevis strain JK09 (Tjmoutinho/Lactobacillus), a genome-scale metabolic model of Levilactobacillus brevis. It holds 12 reactions and 9 genes.
The model file names no subsystems; reactions are grouped by the subsystem or pathway that their identifiers have in BiGG, VMH, KEGG or MetaCyc, so a group may be only a fragment of its pathway.

- ATP + NAD <=> NADP + ADP + H+ in the cytosol. ATP:NAD+ 2'-phosphotransferase (EC 2.7.1.23), encoded by 1580_._133_._peg_._1348.
- H2O + Nicotinate ribonucleotide => Phosphate + Nicotinate D-ribonucleoside in the cytosol. Nicotinate D-ribonucleotide phosphohydrolase (EC 3.1.3.5), encoded by 1580_._133_._peg_._1428.
- Phosphate + Nicotinate D-ribonucleoside <=> H+ + Niacin + Ribose 1-phosphate in the cytosol. Nicotinate D-ribonucleoside:orthophosphate ribosyltransferase (EC 2.4.2.1), encoded by 1580_._133_._peg_._2805.
- PPi + Nicotinate ribonucleotide <=> PRPP + Niacin in the cytosol. Nicotinate D-ribonucleotide:diphosphate phosphoribosyltransferase (EC 2.4.2.11), encoded by 1580_._133_._peg_._1184.
- H+ + PRPP + Quinolinate => CO2 + PPi + Nicotinate ribonucleotide in the cytosol. Nicotinate-nucleotide:pyrophosphate phosphoribosyltransferase (carboxylating) (EC 2.4.2.19), encoded by 1580_._133_._peg_._2842.
- ATP + Nicotinate ribonucleotide <=> PPi + Deamido-NAD in the cytosol. ATP:nicotinamide-nucleotide adenylyltransferase (EC 2.7.7.1, 2.7.7.18), encoded by 1580_._133_._peg_._309 or 1580_._133_._peg_._309.
- ATP + NH3 + Deamido-NAD => NAD + PPi + AMP + 2 H+ in the cytosol. deamido-NAD+:ammonia ligase (AMP-forming) (EC 6.3.1.5, 6.3.5.1), encoded by 1580_._133_._peg_._1185.
- Phosphate + N-Ribosylnicotinamide <=> H+ + Nicotinamide + Ribose 1-phosphate in the cytosol. N-Ribosylnicotinamide:orthophosphate ribosyltransferase (EC 2.4.2.1), encoded by 1580_._133_._peg_._2805.
- H2O + Nicotinamide => NH3 + Niacin in the cytosol. Nicotinamide amidohydrolase (EC 3.5.1.19, 3.5.1.4), encoded by 1580_._133_._peg_._1844.
- H2O + Nicotinamide ribonucleotide => Phosphate + N-Ribosylnicotinamide in the cytosol. Nicotinamide ribonucleotide phosphohydrolase (EC 3.1.3.5), encoded by 1580_._133_._peg_._1428.
- ATP + N-Ribosylnicotinamide <=> ADP + H+ + Nicotinamide ribonucleotide in the cytosol. ATP:N-ribosylnicotinamide 5'-phosphotransferase (EC 2.7.1.22), encoded by 1580_._133_._peg_._933.
- ATP + Nicotinamide ribonucleotide <=> NAD + PPi in the cytosol. ATP:nicotinamide-nucleotide adenylyltransferase (EC 2.7.7.1, 2.7.7.18), encoded by 1580_._133_._peg_._309.

Genes: 1580_._133_._peg_._1428, 1580_._133_._peg_._2842, 1580_._133_._peg_._1844, 1580_._133_._peg_._309, 1580_._133_._peg_._2805, 1580_._133_._peg_._1184, 1580_._133_._peg_._933, 1580_._133_._peg_._1348, 1580_._133_._peg_._1185